One subsystem of AGORA 1.03 Bacteroides sp. 9_1_42FAA, a genome-scale metabolic model of Bacteroides sp. 9_1_42FAA: 14 reactions and 8 genes.

1. Erythrose 4-phosphate dehydrogenase, EC 1.2.1.72
   D-Erythrose 4-phosphate + H2O + NAD+ <-> 4-Phospho-D-erythronate + 2 H+ + NADH  (cytosol)
   Genes: 457395.6.peg.3739

2. Erythronate 4-phosphate (4per) dehydrogenase, EC 1.1.1.290
   4-Phospho-D-erythronate + NAD+ <-> H+ + NADH + 2-Oxo-3-hydroxy-4-phosphobutanoate  (cytosol)
   Genes: 457395.6.peg.827

3. O-Phospho-4-hydroxy-L-threonine:2-oxoglutarate aminotransferase, EC 2.6.1.52
   L-glutamate(1-) + 2-Oxo-3-hydroxy-4-phosphobutanoate <-> 2-Oxoglutarate + O-Phospho-4-hydroxy-L-threonine  (cytosol)
   Genes: 457395.6.peg.2739

4. 4-Hydroxy-L-threonine synthase, EC 4.2.3, 4.2.3.1
   H2O + O-Phospho-4-hydroxy-L-threonine -> 4-Hydroxy-L-threonine + phosphate  (cytosol)
   Genes: 457395.6.peg.4071

5. Pyridoxine 5-phosphate synthase
   1-deoxy-D-xylulose 5-phosphate + NAD+ + O-Phospho-4-hydroxy-L-threonine -> CO2 + 2 H2O + H+ + NADH + Pyridoxine 5-phosphate + phosphate  (cytosol)
   Genes: 457395.6.peg.3937

6. Pyridoxine 5-Phosphate Oxidase
   O2 + Pyridoxine 5-phosphate -> Hydrogen peroxide + Pyridoxal 5-phosphate  (cytosol)
   Genes: 457395.6.peg.2141

7. pyridoxine 5-phosphate oxidase (anaerboic
   NAD+ + Pyridoxine 5-phosphate -> H+ + NADH + Pyridoxal 5-phosphate  (cytosol)
   Genes: 457395.6.peg.2141

8. NAD-dependent threonine 4-phosphate dehydrogenase
   NAD+ + O-Phospho-4-hydroxy-L-threonine <-> 2-Amino-3-oxo-4-phosphonooxybutyrate + H+ + NADH  (cytosol)
   Genes: 457395.6.peg.1668

9. 4-hydroxythreonine-4-phosphate dehydrogenase
   2-Amino-3-oxo-4-phosphonooxybutyrate + H+ -> 3-Amino-2-oxopropyl phosphate + CO2  (cytosol)

10. pyridoxine 5-phosphate synthase
   3-Amino-2-oxopropyl phosphate + 1-deoxy-D-xylulose 5-phosphate -> 2 H2O + H+ + Pyridoxine 5-phosphate + phosphate  (cytosol)
   Genes: 457395.6.peg.3937

11. Pyridoxamine Kinase, EC 2.7.1.35
   ATP + Pyridoxamine -> ADP + H+ + Pyridoxamine 5-phosphate  (cytosol)
   Genes: 457395.6.peg.957

12. Pyridoxamine 5-Phosphate Oxidase
   H2O + O2 + Pyridoxamine 5-phosphate -> Hydrogen peroxide + Ammonium + Pyridoxal 5-phosphate  (cytosol)
   Genes: 457395.6.peg.2141

13. Pyridoxal Kinase, EC 2.7.1.35
   ATP + Pyridoxal -> ADP + H+ + Pyridoxal 5-phosphate  (cytosol)
   Genes: 457395.6.peg.957

14. Pyridoxine Kinase, EC 2.7.1.35
   ATP + Pyridoxine -> ADP + H+ + Pyridoxine 5-phosphate  (cytosol)
   Genes: 457395.6.peg.957

Subsystem: Vitamin B6 metabolism